A KEGG organism pathway
Organism: Sporosarcina sp. FA9 (Prokaryotes > Bacteria > Bacilli > Sporosarcina)
Derived from the reference map by orthology, which does not show that the pathway is active here.
Only part of this genome's gene assignments is listed here.

## Genes
- secG (ACP8HH_14420): preprotein translocase subunit SecG [K03075]

Name of this pathway: Quorum sensing - Sporosarcina sp. FA9
KEGG pathway spoq02024
Class: Cellular Processes > Cellular community - prokaryotes

Quorum sensing (QS) is a regulatory system that allows bacteria to share information about cell density and adjust gene expression accordingly. All QS bacteria produce and release chemical signal molecules called autoinducers (AIs) that increase in concentration as a function of cell density. The most commonly studied AIs belong to one of the following three categories: acylated homoserine lactones, also referred to as AI-1, used by Gram-negative bacteria; peptide signals, used by Gram-positive bacteria; and AI-2, used by both Gram-negative and Gram-positive bacteria. QS can be divided into at least 4 steps: production of AIs by the bacterial cell; release of AIs, either actively or passively, into the surrounding environment; recognition of AIs by specific receptors; and leading to changes in gene regulation once they exceed a threshold concentration. The processes controlled by QS include virulence, competence, conjugation, antibiotic production, motility, sporulation, and biofilm formation.
